ecModel_batch (SysBioChalmers/EnzymeConstrained_humanModels): Fatty acid oxidation (part 2 of 6)
Organism: Homo sapiens
919 reactions and 56 genes.

- 0.0057438 prot_Q92523 [extracellular] + pmet_C8DCc [cytosol] -> CoA [cytosol] + Suberyl Carnitine [cytosol]. Production of Suberylcarnitine (No2), encoded by CPT1B.
- L-carnitine + Dodecanedioyl Coenzyme A -> pmet_FAOXC12DCc in the cytosol. Formation of Dodecanedioyl Carnitine (arm), encoded by CPT1A or CPT1B.
- 0.0057438 prot_P50416 [extracellular] + pmet_FAOXC12DCc [cytosol] -> CoA [cytosol] + Dodecanedioyl Carnitine [cytosol]. Formation of Dodecanedioyl Carnitine (No1), encoded by CPT1A.
- CoA + Dodecanedioyl Carnitine -> pmet_FAOXC12DCc_REV in the cytosol. Formation of Dodecanedioyl Carnitine (reversible) (arm), encoded by CPT1A or CPT1B.
- 0.0057438 prot_P50416 [extracellular] + pmet_FAOXC12DCc_REV [cytosol] -> L-carnitine [cytosol] + Dodecanedioyl Coenzyme A [cytosol]. Formation of Dodecanedioyl Carnitine (reversible) (No1), encoded by CPT1A.
- L-carnitine + malonyl-CoA -> pmet_FAOXC3DC in the cytosol. Malonylcoa->Malonylcarnitine (arm), encoded by CPT1A or CPT1B.
- 0.0057438 prot_P50416 [extracellular] + pmet_FAOXC3DC [cytosol] -> CoA [cytosol] + Malonyl Carnitine [cytosol]. Malonylcoa->Malonylcarnitine (No1), encoded by CPT1A.
- CoA + Malonyl Carnitine -> pmet_FAOXC3DC_REV in the cytosol. Malonylcoa->Malonylcarnitine (reversible) (arm), encoded by CPT1A or CPT1B.
- 0.0057438 prot_P50416 [extracellular] + pmet_FAOXC3DC_REV [cytosol] -> L-carnitine [cytosol] + malonyl-CoA [cytosol]. Malonylcoa->Malonylcarnitine (reversible) (No1), encoded by CPT1A.
- L-carnitine + succinyl-CoA -> pmet_FAOXC4C4DCc in the cytosol. Succ->C4Dcc (arm), encoded by CPT1A or CPT1B.
- 0.0057438 prot_P50416 [extracellular] + pmet_FAOXC4C4DCc [cytosol] -> CoA [cytosol] + Succinyl Carnitine [cytosol]. Succ->C4Dcc (No1), encoded by CPT1A.
- CoA + Succinyl Carnitine -> pmet_FAOXC4C4DCc_REV in the cytosol. Succ->C4Dcc (reversible) (arm), encoded by CPT1A or CPT1B.
- 0.0057438 prot_P50416 [extracellular] + pmet_FAOXC4C4DCc_REV [cytosol] -> L-carnitine [cytosol] + succinyl-CoA [cytosol]. Succ->C4Dcc (reversible) (No1), encoded by CPT1A.
- H+ + L-carnitine + glutaryl-CoA -> pmet_FAOXC5C5DCc in the cytosol. Production of Glutaryl Carnitine (arm), encoded by CPT1A or CPT1B.
- 0.0057438 prot_P50416 [extracellular] + pmet_FAOXC5C5DCc [cytosol] -> CoA [cytosol] + Glutaryl Carnitine [cytosol]. Production of Glutaryl Carnitine (No1), encoded by CPT1A.
- CoA + Glutaryl Carnitine -> pmet_FAOXC5C5DCc_REV in the cytosol. Production of Glutaryl Carnitine (reversible) (arm), encoded by CPT1A or CPT1B.
- 0.0057438 prot_P50416 [extracellular] + pmet_FAOXC5C5DCc_REV [cytosol] -> H+ [cytosol] + L-carnitine [cytosol] + glutaryl-CoA [cytosol]. Production of Glutaryl Carnitine (reversible) (No1), encoded by CPT1A.
- glutaryl-CoA [cytosol] -> glutaryl-CoA [mitochondria]. Transport of Glutaryl Coenzyme A from Mitochondria into Cytosol (reversible), encoded by DBI.
- glutaryl-CoA [mitochondria] -> glutaryl-CoA [cytosol]. Transport of Glutaryl Coenzyme A from Mitochondria into Cytosol, encoded by DBI.
- L-carnitine + 3-Hydroxyisovaleryl Coenzyme A -> pmet_FAOXC5OHc in the cytosol. (3-Hydroxyisovalerylcoa->3-Hydroxyisovalerylcarnitine) (arm), encoded by CPT1A or CPT1B.
- 0.0057438 prot_P50416 [extracellular] + pmet_FAOXC5OHc [cytosol] -> CoA [cytosol] + 3-Hydroxy-Isovaleryl Carnitine [cytosol]. (3-Hydroxyisovalerylcoa->3-Hydroxyisovalerylcarnitine) (No1), encoded by CPT1A.
- CoA + 3-Hydroxy-Isovaleryl Carnitine -> pmet_FAOXC5OHc_REV in the cytosol. (3-Hydroxyisovalerylcoa->3-Hydroxyisovalerylcarnitine) (reversible) (arm), encoded by CPT1A or CPT1B.
- 0.0057438 prot_P50416 [extracellular] + pmet_FAOXC5OHc_REV [cytosol] -> L-carnitine [cytosol] + 3-Hydroxyisovaleryl Coenzyme A [cytosol]. (3-Hydroxyisovalerylcoa->3-Hydroxyisovalerylcarnitine) (reversible) (No1), encoded by CPT1A.
- 3-Hydroxyisovaleryl Coenzyme A [cytosol] -> 3-Hydroxyisovaleryl Coenzyme A [mitochondria]. Transport of 3-Hydroxyisovalerylcoa from Mitochondria into the Cytosol (reversible), encoded by DBI.
- 3-Hydroxyisovaleryl Coenzyme A [mitochondria] -> 3-Hydroxyisovaleryl Coenzyme A [cytosol]. Transport of 3-Hydroxyisovalerylcoa from Mitochondria into the Cytosol, encoded by DBI.
- L-carnitine + 11-Octadecenoyl Coenzyme A -> pmet_OCD11COACPT1 in the cytosol. Transport of 11-Octadecenoyl Carnitine into the Mitochondrial Matrix (arm), encoded by CPT1A or CPT1B.
- 0.0057438 prot_P50416 [extracellular] + pmet_OCD11COACPT1 [cytosol] -> CoA [cytosol] + 11-Octadecenoyl Carnitine [cytosol]. Transport of 11-Octadecenoyl Carnitine into the Mitochondrial Matrix (No1), encoded by CPT1A.
- 11-Octadecenoyl Carnitine [cytosol] -> 11-Octadecenoyl Carnitine [mitochondria]. Transport of 11-Octadecenoyl Carnitine into the Mitochondrial Matrix, encoded by SLC25A20.
- 11-Octadecenoyl Carnitine [mitochondria] -> 11-Octadecenoyl Carnitine [cytosol]. Transport of 11-Octadecenoyl Carnitine into the Mitochondrial Matrix (reversible), encoded by SLC25A20.
- CoA + 11-Octadecenoyl Carnitine -> pmet_OCD11COACPT1_REV in the cytosol. Transport of 11-Octadecenoyl Carnitine into the Mitochondrial Matrix (reversible) (arm), encoded by CPT1A or CPT1B.
- 0.0057438 prot_P50416 [extracellular] + pmet_OCD11COACPT1_REV [cytosol] -> L-carnitine [cytosol] + 11-Octadecenoyl Coenzyme A [cytosol]. Transport of 11-Octadecenoyl Carnitine into the Mitochondrial Matrix (reversible) (No1), encoded by CPT1A.
- 0.0057438 prot_Q92523 [extracellular] + pmet_OCD11COACPT1_REV [cytosol] -> L-carnitine [cytosol] + 11-Octadecenoyl Coenzyme A [cytosol]. Transport of 11-Octadecenoyl Carnitine into the Mitochondrial Matrix (reversible) (No2), encoded by CPT1B.
- CoA [mitochondria] + 11-Octadecenoyl Carnitine [mitochondria] + 0.0057438 prot_P23786 [extracellular] -> L-carnitine [mitochondria] + 11-Octadecenoyl Coenzyme A [mitochondria]. Transport of 11-Octadecenoyl Carnitine into the Mitochondrial Matrix (No1), encoded by CPT2.
- (2E)-hexadecenoyl-CoA [mitochondria] + L-carnitine [mitochondria] + 0.0057438 prot_P23786 [extracellular] -> CoA [mitochondria] + hexadecenoylcarnitine(9) [mitochondria]. C161 Transport into the Mitochondria (reversible) (No1), encoded by CPT2.
- CoA [mitochondria] + hexadecenoylcarnitine(9) [mitochondria] + 0.0057438 prot_P23786 [extracellular] -> (2E)-hexadecenoyl-CoA [mitochondria] + L-carnitine [mitochondria]. C161 Transport into the Mitochondria (No1), encoded by CPT2.
- (2E)-hexadecenoyl-CoA + 4 CoA + 3 FAD + 4 H2O + 4 NAD+ -> pmet_FAOXC161802m in the mitochondria. Beta Oxidation Fatty Acid (arm), encoded by ACADM or ACADS.
- 1.4468e-05 prot_P11310 [extracellular] + pmet_FAOXC161802m [mitochondria] -> 4 acetyl-CoA [mitochondria] + 3 FADH2 [mitochondria] + 4 H+ [mitochondria] + 4 NADH [mitochondria] + octanoyl-CoA [mitochondria]. Beta Oxidation Fatty Acid (No1), encoded by ACADM.
- acetyl-CoA + Cis-6-Dodecenoyl Coenzyme A -> pmet_RE3006M_REV in the mitochondria. Acetyl Coenzyme A C-Acyltransferase (reversible) (arm), encoded by HADHA or HADHB or ACAA2.
- 2.3837e-06 prot_P40939 [extracellular] + pmet_RE3006M_REV [mitochondria] -> CoA [mitochondria] + 3-Oxo-Cis-8-Tetradecenoyl Coenzyme A [mitochondria]. Acetyl Coenzyme A C-Acyltransferase (reversible) (No1), encoded by HADHA.
- CoA + 3-Oxo-Cis-8-Tetradecenoyl Coenzyme A -> pmet_RE3006M in the mitochondria. Acetyl Coenzyme A C-Acyltransferase (arm), encoded by HADHA or HADHB or ACAA2.
- 2.3837e-06 prot_P40939 [extracellular] + pmet_RE3006M [mitochondria] -> acetyl-CoA [mitochondria] + Cis-6-Dodecenoyl Coenzyme A [mitochondria]. Acetyl Coenzyme A C-Acyltransferase (No1), encoded by HADHA.
- O2 [mitochondria] + Cis-6-Dodecenoyl Coenzyme A [mitochondria] + 12.8601 prot_Q15067 [extracellular] -> H2O2 [mitochondria] + trans,cis-lauro-2,6-dienoyl-CoA [mitochondria]. Acyl Coenzyme A Oxidase (No1), encoded by ACOX1.
- 1.8769e-05 prot_P55084 [extracellular] + pmet_RE3006M [mitochondria] -> acetyl-CoA [mitochondria] + Cis-6-Dodecenoyl Coenzyme A [mitochondria]. Acetyl Coenzyme A C-Acyltransferase (No2), encoded by HADHB.
- 1.8769e-05 prot_P42765 [extracellular] + pmet_RE3006M [mitochondria] -> acetyl-CoA [mitochondria] + Cis-6-Dodecenoyl Coenzyme A [mitochondria]. Acetyl Coenzyme A C-Acyltransferase (No3), encoded by ACAA2.
- H+ + NADH + 3-Oxo-Cis-8-Tetradecenoyl Coenzyme A -> pmet_RE3005M_REV in the mitochondria. 3-Hydroxyacyl Coenzyme A Dehydrogenase (reversible) (arm), encoded by HSD17B10 or EHHADH or HSD17B4 or HADH.
- 5.4466e-07 prot_Q99714 [extracellular] + pmet_RE3005M_REV [mitochondria] -> NAD+ [mitochondria] + (3S)-3-Hydroxy-Cis-8-Tetradecenoyl Coenzyme A [mitochondria]. 3-Hydroxyacyl Coenzyme A Dehydrogenase (reversible) (No1), encoded by HSD17B10.
- NAD+ + (3S)-3-Hydroxy-Cis-8-Tetradecenoyl Coenzyme A -> pmet_RE3005M in the mitochondria. 3-Hydroxyacyl Coenzyme A Dehydrogenase (arm), encoded by HSD17B10 or EHHADH or HSD17B4 or HADH.
- 1.5288e-07 prot_Q99714 [extracellular] + pmet_RE3005M [mitochondria] -> H+ [mitochondria] + NADH [mitochondria] + 3-Oxo-Cis-8-Tetradecenoyl Coenzyme A [mitochondria]. 3-Hydroxyacyl Coenzyme A Dehydrogenase (No1), encoded by HSD17B10.
- 1.5288e-07 prot_Q08426 [extracellular] + pmet_RE3005M [mitochondria] -> H+ [mitochondria] + NADH [mitochondria] + 3-Oxo-Cis-8-Tetradecenoyl Coenzyme A [mitochondria]. 3-Hydroxyacyl Coenzyme A Dehydrogenase (No2), encoded by EHHADH.
- 1.4172e-06 prot_P51659 [extracellular] + pmet_RE3005M [mitochondria] -> H+ [mitochondria] + NADH [mitochondria] + 3-Oxo-Cis-8-Tetradecenoyl Coenzyme A [mitochondria]. 3-Hydroxyacyl Coenzyme A Dehydrogenase (No3), encoded by HSD17B4.
- 1.5288e-07 prot_Q16836 [extracellular] + pmet_RE3005M [mitochondria] -> H+ [mitochondria] + NADH [mitochondria] + 3-Oxo-Cis-8-Tetradecenoyl Coenzyme A [mitochondria]. 3-Hydroxyacyl Coenzyme A Dehydrogenase (No4), encoded by HADH.
- (3S)-3-Hydroxy-Cis-8-Tetradecenoyl Coenzyme A -> pmet_RE3004M_REV in the mitochondria. Enoyl Coenzyme A Hydratase (reversible) (arm), encoded by HADHA or EHHADH or ECHS1 or HADHB.
- 2.3837e-06 prot_P40939 [extracellular] + pmet_RE3004M_REV [mitochondria] -> H2O [mitochondria] + Trans-2-Cis-8-Tetradecadienoyl Coenzyme A [mitochondria]. Enoyl Coenzyme A Hydratase (reversible) (No1), encoded by HADHA.
- Trans-2-Cis-8-Tetradecadienoyl Coenzyme A -> pmet_RE3003M in the mitochondria. Dodecenoyl Coenzyme A Isomerase (arm), encoded by EHHADH or ECI1 or ECI2.
- 1.5288e-07 prot_Q08426 [extracellular] + pmet_RE3003M [mitochondria] -> Trans-3-Cis-8-Tetradecadienoyl Coenzyme A [mitochondria]. Dodecenoyl Coenzyme A Isomerase (No1), encoded by EHHADH.
- NADP+ [mitochondria] + Trans-3-Cis-8-Tetradecadienoyl Coenzyme A [mitochondria] + 6.4094e-05 prot_Q16698 [extracellular] -> H+ [mitochondria] + NADPH [mitochondria] + Trans-2-Cis,Cis-4,8-Tetradecatrienoyl Coenzyme A [mitochondria]. 2,4-Dienoyl Coenzyme A Reductase (NADPH) (reversible) (No1), encoded by DECR1.
- H+ [mitochondria] + NADPH [mitochondria] + Trans-2-Cis,Cis-4,8-Tetradecatrienoyl Coenzyme A [mitochondria] + 2.924e-05 prot_Q16698 [extracellular] -> NADP+ [mitochondria] + Trans-3-Cis-8-Tetradecadienoyl Coenzyme A [mitochondria]. 2,4-Dienoyl Coenzyme A Reductase (NADPH) (No1), encoded by DECR1.
- Trans-3-Cis-8-Tetradecadienoyl Coenzyme A -> pmet_RE3003M_REV in the mitochondria. Dodecenoyl Coenzyme A Isomerase (reversible) (arm), encoded by EHHADH or ECI1 or ECI2.
- 1.5288e-07 prot_Q08426 [extracellular] + pmet_RE3003M_REV [mitochondria] -> Trans-2-Cis-8-Tetradecadienoyl Coenzyme A [mitochondria]. Dodecenoyl Coenzyme A Isomerase (reversible) (No1), encoded by EHHADH.
- H2O + Trans-2-Cis-8-Tetradecadienoyl Coenzyme A -> pmet_RE3004M in the mitochondria. Enoyl Coenzyme A Hydratase (arm), encoded by HADHA or EHHADH or ECHS1 or HADHB.
- 2.3837e-06 prot_P40939 [extracellular] + pmet_RE3004M [mitochondria] -> (3S)-3-Hydroxy-Cis-8-Tetradecenoyl Coenzyme A [mitochondria]. Enoyl Coenzyme A Hydratase (No1), encoded by HADHA.
- 1.5288e-07 prot_Q08426 [extracellular] + pmet_RE3004M [mitochondria] -> (3S)-3-Hydroxy-Cis-8-Tetradecenoyl Coenzyme A [mitochondria]. Enoyl Coenzyme A Hydratase (No2), encoded by EHHADH.
- 4.9017e-08 prot_P30084 [extracellular] + pmet_RE3004M [mitochondria] -> (3S)-3-Hydroxy-Cis-8-Tetradecenoyl Coenzyme A [mitochondria]. Enoyl Coenzyme A Hydratase (No3), encoded by ECHS1.
- 1.8769e-05 prot_P55084 [extracellular] + pmet_RE3004M [mitochondria] -> (3S)-3-Hydroxy-Cis-8-Tetradecenoyl Coenzyme A [mitochondria]. Enoyl Coenzyme A Hydratase (No4), encoded by HADHB.
- 1.0175e-05 prot_P42126 [extracellular] + pmet_RE3003M_REV [mitochondria] -> Trans-2-Cis-8-Tetradecadienoyl Coenzyme A [mitochondria]. Dodecenoyl Coenzyme A Isomerase (reversible) (No2), encoded by ECI1.
- 1.0175e-05 prot_O75521 [extracellular] + pmet_RE3003M_REV [mitochondria] -> Trans-2-Cis-8-Tetradecadienoyl Coenzyme A [mitochondria]. Dodecenoyl Coenzyme A Isomerase (reversible) (No3), encoded by ECI2.
- Trans-2-Cis,Cis-4,8-Tetradecatrienoyl Coenzyme A [mitochondria] + 5.6805e-08 prot_Q13011 [extracellular] -> (3E,5Z,8Z)-Tetradecatrienoyl Coenzyme A [mitochondria]. RE3000M (reversible) (No1), encoded by ECH1.
- (3E,5Z,8Z)-Tetradecatrienoyl Coenzyme A [mitochondria] + 5.6805e-08 prot_Q13011 [extracellular] -> Trans-2-Cis,Cis-4,8-Tetradecatrienoyl Coenzyme A [mitochondria]. RE3000M (No1), encoded by ECH1.
- (3E,5Z,8Z)-Tetradecatrienoyl Coenzyme A -> pmet_RE2999M_REV in the mitochondria. Dodecenoyl Coenzyme A Isomerase (reversible) (arm), encoded by EHHADH or ECI1 or ECI2.
- 1.5288e-07 prot_Q08426 [extracellular] + pmet_RE2999M_REV [mitochondria] -> trans-2-cis,cis-5,8-tetradecatrienoyl-CoA [mitochondria]. Dodecenoyl Coenzyme A Isomerase (reversible) (No1), encoded by EHHADH.
- trans-2-cis,cis-5,8-tetradecatrienoyl-CoA -> pmet_RE2999M in the mitochondria. Dodecenoyl Coenzyme A Isomerase (arm), encoded by EHHADH or ECI1 or ECI2.
- 1.5288e-07 prot_Q08426 [extracellular] + pmet_RE2999M [mitochondria] -> (3E,5Z,8Z)-Tetradecatrienoyl Coenzyme A [mitochondria]. Dodecenoyl Coenzyme A Isomerase (No1), encoded by EHHADH.
- 1.0175e-05 prot_P42126 [extracellular] + pmet_RE2999M [mitochondria] -> (3E,5Z,8Z)-Tetradecatrienoyl Coenzyme A [mitochondria]. Dodecenoyl Coenzyme A Isomerase (No2), encoded by ECI1.
- 1.0175e-05 prot_O75521 [extracellular] + pmet_RE2999M [mitochondria] -> (3E,5Z,8Z)-Tetradecatrienoyl Coenzyme A [mitochondria]. Dodecenoyl Coenzyme A Isomerase (No3), encoded by ECI2.
- 1.0175e-05 prot_P42126 [extracellular] + pmet_RE2999M_REV [mitochondria] -> trans-2-cis,cis-5,8-tetradecatrienoyl-CoA [mitochondria]. Dodecenoyl Coenzyme A Isomerase (reversible) (No2), encoded by ECI1.
- 1.0175e-05 prot_O75521 [extracellular] + pmet_RE2999M_REV [mitochondria] -> trans-2-cis,cis-5,8-tetradecatrienoyl-CoA [mitochondria]. Dodecenoyl Coenzyme A Isomerase (reversible) (No3), encoded by ECI2.
- 1.0175e-05 prot_P42126 [extracellular] + pmet_RE3003M [mitochondria] -> Trans-3-Cis-8-Tetradecadienoyl Coenzyme A [mitochondria]. Dodecenoyl Coenzyme A Isomerase (No2), encoded by ECI1.
- 1.0175e-05 prot_O75521 [extracellular] + pmet_RE3003M [mitochondria] -> Trans-3-Cis-8-Tetradecadienoyl Coenzyme A [mitochondria]. Dodecenoyl Coenzyme A Isomerase (No3), encoded by ECI2.
- 1.5288e-07 prot_Q08426 [extracellular] + pmet_RE3004M_REV [mitochondria] -> H2O [mitochondria] + Trans-2-Cis-8-Tetradecadienoyl Coenzyme A [mitochondria]. Enoyl Coenzyme A Hydratase (reversible) (No2), encoded by EHHADH.
- 4.9017e-08 prot_P30084 [extracellular] + pmet_RE3004M_REV [mitochondria] -> H2O [mitochondria] + Trans-2-Cis-8-Tetradecadienoyl Coenzyme A [mitochondria]. Enoyl Coenzyme A Hydratase (reversible) (No3), encoded by ECHS1.
- 1.8769e-05 prot_P55084 [extracellular] + pmet_RE3004M_REV [mitochondria] -> H2O [mitochondria] + Trans-2-Cis-8-Tetradecadienoyl Coenzyme A [mitochondria]. Enoyl Coenzyme A Hydratase (reversible) (No4), encoded by HADHB.
- 5.4466e-07 prot_Q08426 [extracellular] + pmet_RE3005M_REV [mitochondria] -> NAD+ [mitochondria] + (3S)-3-Hydroxy-Cis-8-Tetradecenoyl Coenzyme A [mitochondria]. 3-Hydroxyacyl Coenzyme A Dehydrogenase (reversible) (No2), encoded by EHHADH.
- 1.4172e-06 prot_P51659 [extracellular] + pmet_RE3005M_REV [mitochondria] -> NAD+ [mitochondria] + (3S)-3-Hydroxy-Cis-8-Tetradecenoyl Coenzyme A [mitochondria]. 3-Hydroxyacyl Coenzyme A Dehydrogenase (reversible) (No3), encoded by HSD17B4.
- 5.4466e-07 prot_Q16836 [extracellular] + pmet_RE3005M_REV [mitochondria] -> NAD+ [mitochondria] + (3S)-3-Hydroxy-Cis-8-Tetradecenoyl Coenzyme A [mitochondria]. 3-Hydroxyacyl Coenzyme A Dehydrogenase (reversible) (No4), encoded by HADH.
- 0.00019841 prot_P55084 [extracellular] + pmet_RE3006M_REV [mitochondria] -> CoA [mitochondria] + 3-Oxo-Cis-8-Tetradecenoyl Coenzyme A [mitochondria]. Acetyl Coenzyme A C-Acyltransferase (reversible) (No2), encoded by HADHB.
- 0.00019841 prot_P42765 [extracellular] + pmet_RE3006M_REV [mitochondria] -> CoA [mitochondria] + 3-Oxo-Cis-8-Tetradecenoyl Coenzyme A [mitochondria]. Acetyl Coenzyme A C-Acyltransferase (reversible) (No3), encoded by ACAA2.
- 3 CoA + 3 FAD + 3 H2O + 3 NAD+ + octanoyl-CoA -> pmet_FAOXC80 in the mitochondria. Beta Oxidation of Med/Long Chain Fatty Acid (arm), encoded by ACADM or ACADS.
- 1.4468e-05 prot_P11310 [extracellular] + pmet_FAOXC80 [mitochondria] -> 4 acetyl-CoA [mitochondria] + 3 FADH2 [mitochondria] + 3 H+ [mitochondria] + 3 NADH [mitochondria]. Beta Oxidation of Med/Long Chain Fatty Acid (No1), encoded by ACADM.
- 0.0027778 prot_P16219 [extracellular] + pmet_FAOXC80 [mitochondria] -> 4 acetyl-CoA [mitochondria] + 3 FADH2 [mitochondria] + 3 H+ [mitochondria] + 3 NADH [mitochondria]. Beta Oxidation of Med/Long Chain Fatty Acid (No2), encoded by ACADS.
- NADP+ + octanoyl-CoA -> pmet_r0633 in the mitochondria. Trans-Oct-2-Enoyl Coenzyme A Reductase (arm), encoded by PECR or MECR.
- 8.7627e-05 prot_Q9BY49 [extracellular] + pmet_r0633 [mitochondria] -> (2E)-octenoyl-CoA [mitochondria] + H+ [mitochondria] + NADPH [mitochondria]. Trans-Oct-2-Enoyl Coenzyme A Reductase (No1), encoded by PECR.
- (2E)-octenoyl-CoA + H+ + NADPH -> pmet_r0633_REV in the mitochondria. Trans-Oct-2-Enoyl Coenzyme A Reductase (reversible) (arm), encoded by PECR or MECR.
- 8.7627e-05 prot_Q9BY49 [extracellular] + pmet_r0633_REV [mitochondria] -> NADP+ [mitochondria] + octanoyl-CoA [mitochondria]. Trans-Oct-2-Enoyl Coenzyme A Reductase (reversible) (No1), encoded by PECR.
- octanoyl-CoA + ubiquinone -> pmet_r1448 in the mitochondria. Acyl-CoA Oxidase (arm), encoded by ACOX3 or ACOX1.
- 8.0051e-05 prot_O15254 [extracellular] + pmet_r1448 [mitochondria] -> (2E)-octenoyl-CoA [mitochondria] + ubiquinol [mitochondria]. Acyl-CoA Oxidase (No1), encoded by ACOX3.
- 8.0051e-05 prot_Q15067 [extracellular] + pmet_r1448 [mitochondria] -> (2E)-octenoyl-CoA [mitochondria] + ubiquinol [mitochondria]. Acyl-CoA Oxidase (No2), encoded by ACOX1.
- CoA [mitochondria] + FAD [mitochondria] + H2O [mitochondria] + NAD+ [mitochondria] + octanoyl-CoA [mitochondria] + 1.5288e-07 prot_P11310 [extracellular] + 1.5288e-07 prot_P30084 [extracellular] + 1.5288e-07 prot_Q16836 [extracellular] + 1.5288e-07 prot_P42765 [extracellular] -> acetyl-CoA [mitochondria] + FADH2 [mitochondria] + H+ [mitochondria] + hexanoyl-CoA [mitochondria] + NADH [mitochondria]. Fatty Acid Beta Oxidation (C8->C6), Mitochondrial (No1), encoded by ACADM and ECHS1 and HADH and ACAA2.
- hexanoyl-CoA + ubiquinone -> pmet_r1450 in the mitochondria. Acyl-CoA Oxidase (arm), encoded by ACOX3 or ACOX1.
- 0.0031211 prot_O15254 [extracellular] + pmet_r1450 [mitochondria] -> (2E)-hexenoyl-CoA [mitochondria] + ubiquinol [mitochondria]. Acyl-CoA Oxidase (No1), encoded by ACOX3.
- (2E)-hexenoyl-CoA + H+ + NADPH -> pmet_r0791 in the mitochondria. Trans-Hex-2-Enoyl Coenzyme A Reductase (arm), encoded by PECR or MECR.
- 8.7627e-05 prot_Q9BY49 [extracellular] + pmet_r0791 [mitochondria] -> hexanoyl-CoA [mitochondria] + NADP+ [mitochondria]. Trans-Hex-2-Enoyl Coenzyme A Reductase (No1), encoded by PECR.
- CoA [mitochondria] + FAD [mitochondria] + H2O [mitochondria] + hexanoyl-CoA [mitochondria] + NAD+ [mitochondria] + 1.5288e-07 prot_P11310 [extracellular] + 1.5288e-07 prot_P30084 [extracellular] + 1.5288e-07 prot_Q16836 [extracellular] + 1.5288e-07 prot_P42765 [extracellular] -> acetyl-CoA [mitochondria] + butyryl-CoA [mitochondria] + FADH2 [mitochondria] + H+ [mitochondria] + NADH [mitochondria]. Fatty Acid Beta Oxidation (C6->C4), Mitochondrial (No1), encoded by ACADM and ECHS1 and HADH and ACAA2.
- butyryl-CoA [mitochondria] + CoA [mitochondria] + FAD [mitochondria] + H2O [mitochondria] + NAD+ [mitochondria] + 1.5288e-07 prot_P16219 [extracellular] + 1.5288e-07 prot_P30084 [extracellular] + 1.5288e-07 prot_Q16836 [extracellular] + 1.5288e-07 prot_P42765 [extracellular] -> 2 acetyl-CoA [mitochondria] + FADH2 [mitochondria] + H+ [mitochondria] + NADH [mitochondria]. Fatty Acid Beta Oxidation (C4->C2), Mitochondrial (No1), encoded by ACADS and ECHS1 and HADH and ACAA2.
- hexanoyl-CoA + NADP+ -> pmet_r0791_REV in the mitochondria. Trans-Hex-2-Enoyl Coenzyme A Reductase (reversible) (arm), encoded by PECR or MECR.
- 8.7627e-05 prot_Q9BY49 [extracellular] + pmet_r0791_REV [mitochondria] -> (2E)-hexenoyl-CoA [mitochondria] + H+ [mitochondria] + NADPH [mitochondria]. Trans-Hex-2-Enoyl Coenzyme A Reductase (reversible) (No1), encoded by PECR.
- (2E)-hexenoyl-CoA [mitochondria] + CoA [mitochondria] + H2O [mitochondria] + NAD+ [mitochondria] + 1.5288e-07 prot_P30084 [extracellular] + 1.5288e-07 prot_Q16836 [extracellular] + 1.5288e-07 prot_P42765 [extracellular] -> acetyl-CoA [mitochondria] + butyryl-CoA [mitochondria] + H+ [mitochondria] + NADH [mitochondria]. Fatty Acid Beta Oxidation (C6:1->C4:0), Mitochondrial (No1), encoded by ECHS1 and HADH and ACAA2.
- 2.4802e-06 prot_Q9BV79 [extracellular] + pmet_r0791_REV [mitochondria] -> (2E)-hexenoyl-CoA [mitochondria] + H+ [mitochondria] + NADPH [mitochondria]. Trans-Hex-2-Enoyl Coenzyme A Reductase (reversible) (No2), encoded by MECR.
- 0.0016244 prot_Q9BV79 [extracellular] + pmet_r0791 [mitochondria] -> hexanoyl-CoA [mitochondria] + NADP+ [mitochondria]. Trans-Hex-2-Enoyl Coenzyme A Reductase (No2), encoded by MECR.
- 0.0031211 prot_Q15067 [extracellular] + pmet_r1450 [mitochondria] -> (2E)-hexenoyl-CoA [mitochondria] + ubiquinol [mitochondria]. Acyl-CoA Oxidase (No2), encoded by ACOX1.
- 0.0016244 prot_Q9BV79 [extracellular] + pmet_r0633_REV [mitochondria] -> NADP+ [mitochondria] + octanoyl-CoA [mitochondria]. Trans-Oct-2-Enoyl Coenzyme A Reductase (reversible) (No2), encoded by MECR.
- 2.9301e-06 prot_Q9BV79 [extracellular] + pmet_r0633 [mitochondria] -> (2E)-octenoyl-CoA [mitochondria] + H+ [mitochondria] + NADPH [mitochondria]. Trans-Oct-2-Enoyl Coenzyme A Reductase (No2), encoded by MECR.
- 6.825e-06 prot_P16219 [extracellular] + pmet_FAOXC161802m [mitochondria] -> 4 acetyl-CoA [mitochondria] + 3 FADH2 [mitochondria] + 4 H+ [mitochondria] + 4 NADH [mitochondria] + octanoyl-CoA [mitochondria]. Beta Oxidation Fatty Acid (No2), encoded by ACADS.
- (2E)-hexadecenoyl-CoA + H+ + NADPH -> pmet_r0309_REV in the mitochondria. Trans-Hexadec-2-Enoyl Coenzyme A Reductase (reversible) (arm), encoded by PECR or MECR.
- 8.7627e-05 prot_Q9BY49 [extracellular] + pmet_r0309_REV [mitochondria] -> NADP+ [mitochondria] + palmitoyl-CoA [mitochondria]. Trans-Hexadec-2-Enoyl Coenzyme A Reductase (reversible) (No1), encoded by PECR.
- 7 CoA + 7 FAD + 7 H2O + 7 NAD+ + palmitoyl-CoA -> pmet_FAOXC160 in the mitochondria. Beta Oxidation of Long Chain Fatty Acid (arm), encoded by ACADM or ACADS.
- 1.4468e-05 prot_P11310 [extracellular] + pmet_FAOXC160 [mitochondria] -> 8 acetyl-CoA [mitochondria] + 7 FADH2 [mitochondria] + 7 H+ [mitochondria] + 7 NADH [mitochondria]. Beta Oxidation of Long Chain Fatty Acid (No1), encoded by ACADM.
- 6.825e-06 prot_P16219 [extracellular] + pmet_FAOXC160 [mitochondria] -> 8 acetyl-CoA [mitochondria] + 7 FADH2 [mitochondria] + 7 H+ [mitochondria] + 7 NADH [mitochondria]. Beta Oxidation of Long Chain Fatty Acid (No2), encoded by ACADS.
- 4 CoA + 4 FAD + 4 H2O + 4 NAD+ + palmitoyl-CoA -> pmet_FAOXC16080m in the mitochondria. Beta Oxidation of Long Chain Fatty Acid (arm), encoded by ACADM or ACADS.
- 1.4468e-05 prot_P11310 [extracellular] + pmet_FAOXC16080m [mitochondria] -> 4 acetyl-CoA [mitochondria] + 4 FADH2 [mitochondria] + 4 H+ [mitochondria] + 4 NADH [mitochondria] + octanoyl-CoA [mitochondria]. Beta Oxidation of Long Chain Fatty Acid (No1), encoded by ACADM.
- 6.825e-06 prot_P16219 [extracellular] + pmet_FAOXC16080m [mitochondria] -> 4 acetyl-CoA [mitochondria] + 4 FADH2 [mitochondria] + 4 H+ [mitochondria] + 4 NADH [mitochondria] + octanoyl-CoA [mitochondria]. Beta Oxidation of Long Chain Fatty Acid (No2), encoded by ACADS.
- NADP+ + palmitoyl-CoA -> pmet_r0309 in the mitochondria. Trans-Hexadec-2-Enoyl Coenzyme A Reductase (arm), encoded by PECR or MECR.
- 8.7627e-05 prot_Q9BY49 [extracellular] + pmet_r0309 [mitochondria] -> (2E)-hexadecenoyl-CoA [mitochondria] + H+ [mitochondria] + NADPH [mitochondria]. Trans-Hexadec-2-Enoyl Coenzyme A Reductase (No1), encoded by PECR.
- 2.9301e-06 prot_Q9BV79 [extracellular] + pmet_r0309 [mitochondria] -> (2E)-hexadecenoyl-CoA [mitochondria] + H+ [mitochondria] + NADPH [mitochondria]. Trans-Hexadec-2-Enoyl Coenzyme A Reductase (No2), encoded by MECR.
- palmitoyl-CoA + ubiquinone -> pmet_r0310 in the mitochondria. Palmitoyl Coenzyme A:Oxygen 2-Oxidoreductase (arm), encoded by ACADVL or ACOX3 or ACADM or ACOX1.
- 0.00012801 prot_P49748 [extracellular] + pmet_r0310 [mitochondria] -> (2E)-hexadecenoyl-CoA [mitochondria] + ubiquinol [mitochondria]. Palmitoyl Coenzyme A:Oxygen 2-Oxidoreductase (No1), encoded by ACADVL.
- 3.5613e-06 prot_O15254 [extracellular] + pmet_r0310 [mitochondria] -> (2E)-hexadecenoyl-CoA [mitochondria] + ubiquinol [mitochondria]. Palmitoyl Coenzyme A:Oxygen 2-Oxidoreductase (No2), encoded by ACOX3.
- 1.4468e-05 prot_P11310 [extracellular] + pmet_r0310 [mitochondria] -> (2E)-hexadecenoyl-CoA [mitochondria] + ubiquinol [mitochondria]. Palmitoyl Coenzyme A:Oxygen 2-Oxidoreductase (No3), encoded by ACADM.
- 3.5613e-06 prot_Q15067 [extracellular] + pmet_r0310 [mitochondria] -> (2E)-hexadecenoyl-CoA [mitochondria] + ubiquinol [mitochondria]. Palmitoyl Coenzyme A:Oxygen 2-Oxidoreductase (No4), encoded by ACOX1.
- CoA [mitochondria] + FAD [mitochondria] + H2O [mitochondria] + NAD+ [mitochondria] + palmitoyl-CoA [mitochondria] + 1.8769e-05 prot_P49748 [extracellular] + 1.8769e-05 prot_P40939 [extracellular] + 1.8769e-05 prot_P55084 [extracellular] -> acetyl-CoA [mitochondria] + FADH2 [mitochondria] + H+ [mitochondria] + myristoyl-CoA [mitochondria] + NADH [mitochondria]. Fatty Acid Beta Oxidation (C16->C14), Mitochondrial (No1), encoded by ACADVL and HADHA and HADHB.
- 6 CoA + 6 FAD + 6 H2O + myristoyl-CoA + 6 NAD+ -> pmet_FAOXC140 in the mitochondria. Beta Oxidation of Long Chain Fatty Acid (arm), encoded by ACADM or ACADS.
- 1.4468e-05 prot_P11310 [extracellular] + pmet_FAOXC140 [mitochondria] -> 7 acetyl-CoA [mitochondria] + 6 FADH2 [mitochondria] + 6 H+ [mitochondria] + 6 NADH [mitochondria]. Beta Oxidation of Long Chain Fatty Acid (No1), encoded by ACADM.
- 6.825e-06 prot_P16219 [extracellular] + pmet_FAOXC140 [mitochondria] -> 7 acetyl-CoA [mitochondria] + 6 FADH2 [mitochondria] + 6 H+ [mitochondria] + 6 NADH [mitochondria]. Beta Oxidation of Long Chain Fatty Acid (No2), encoded by ACADS.
- myristoyl-CoA + NADP+ -> pmet_r0652 in the mitochondria. Trans-Tetradec-2-Enoyl Coenzyme A Reductase (arm), encoded by PECR or MECR.
- 8.7627e-05 prot_Q9BY49 [extracellular] + pmet_r0652 [mitochondria] -> (2E)-tetradecenoyl-CoA [mitochondria] + H+ [mitochondria] + NADPH [mitochondria]. Trans-Tetradec-2-Enoyl Coenzyme A Reductase (No1), encoded by PECR.
- (2E)-tetradecenoyl-CoA + H+ + NADPH -> pmet_r0652_REV in the mitochondria. Trans-Tetradec-2-Enoyl Coenzyme A Reductase (reversible) (arm), encoded by PECR or MECR.
- 8.7627e-05 prot_Q9BY49 [extracellular] + pmet_r0652_REV [mitochondria] -> myristoyl-CoA [mitochondria] + NADP+ [mitochondria]. Trans-Tetradec-2-Enoyl Coenzyme A Reductase (reversible) (No1), encoded by PECR.
- myristoyl-CoA + ubiquinone -> pmet_r1449 in the mitochondria. Acyl-CoA Oxidase (arm), encoded by ACOX3 or ACOX1.
- 12.8601 prot_O15254 [extracellular] + pmet_r1449 [mitochondria] -> (2E)-tetradecenoyl-CoA [mitochondria] + ubiquinol [mitochondria]. Acyl-CoA Oxidase (No1), encoded by ACOX3.
- 12.8601 prot_Q15067 [extracellular] + pmet_r1449 [mitochondria] -> (2E)-tetradecenoyl-CoA [mitochondria] + ubiquinol [mitochondria]. Acyl-CoA Oxidase (No2), encoded by ACOX1.
- CoA [mitochondria] + FAD [mitochondria] + H2O [mitochondria] + myristoyl-CoA [mitochondria] + NAD+ [mitochondria] + 6.825e-06 prot_P49748 [extracellular] + 6.825e-06 prot_P40939 [extracellular] + 6.825e-06 prot_P55084 [extracellular] -> acetyl-CoA [mitochondria] + FADH2 [mitochondria] + H+ [mitochondria] + lauroyl-CoA [mitochondria] + NADH [mitochondria]. Fatty Acid Beta Oxidation (C14->C12), Mitochondrial (No1), encoded by ACADVL and HADHA and HADHB.
- lauroyl-CoA + NADP+ -> pmet_r0638 in the mitochondria. Trans-Dodec-2-Enoyl Coenzyme A Reductase (arm), encoded by PECR or MECR.
- 8.7627e-05 prot_Q9BY49 [extracellular] + pmet_r0638 [mitochondria] -> (2E)-dodecenoyl-CoA [mitochondria] + H+ [mitochondria] + NADPH [mitochondria]. Trans-Dodec-2-Enoyl Coenzyme A Reductase (No1), encoded by PECR.
- (2E)-dodecenoyl-CoA + H+ + NADPH -> pmet_r0638_REV in the mitochondria. Trans-Dodec-2-Enoyl Coenzyme A Reductase (reversible) (arm), encoded by PECR or MECR.
- 8.7627e-05 prot_Q9BY49 [extracellular] + pmet_r0638_REV [mitochondria] -> lauroyl-CoA [mitochondria] + NADP+ [mitochondria]. Trans-Dodec-2-Enoyl Coenzyme A Reductase (reversible) (No1), encoded by PECR.
- lauroyl-CoA + ubiquinone -> pmet_r1447 in the mitochondria. Acyl-CoA Oxidase (arm), encoded by ACOX3 or ACOX1.
- 12.8601 prot_O15254 [extracellular] + pmet_r1447 [mitochondria] -> (2E)-dodecenoyl-CoA [mitochondria] + ubiquinol [mitochondria]. Acyl-CoA Oxidase (No1), encoded by ACOX3.
- 12.8601 prot_Q15067 [extracellular] + pmet_r1447 [mitochondria] -> (2E)-dodecenoyl-CoA [mitochondria] + ubiquinol [mitochondria]. Acyl-CoA Oxidase (No2), encoded by ACOX1.
- CoA [mitochondria] + FAD [mitochondria] + H2O [mitochondria] + lauroyl-CoA [mitochondria] + NAD+ [mitochondria] + 1.5288e-07 prot_P11310 [extracellular] + 1.5288e-07 prot_P30084 [extracellular] + 1.5288e-07 prot_Q16836 [extracellular] + 1.5288e-07 prot_P42765 [extracellular] -> acetyl-CoA [mitochondria] + decanoyl-CoA [mitochondria] + FADH2 [mitochondria] + H+ [mitochondria] + NADH [mitochondria]. Fatty Acid Beta Oxidation (C12->C10), Mitochondrial (No1), encoded by ACADM and ECHS1 and HADH and ACAA2.
- decanoyl-CoA + NADP+ -> pmet_r0735 in the mitochondria. Trans-Dec-2-Enoyl Coenzyme A Reductase (arm), encoded by PECR or MECR.
- 8.7627e-05 prot_Q9BY49 [extracellular] + pmet_r0735 [mitochondria] -> (2E)-decenoyl-CoA [mitochondria] + H+ [mitochondria] + NADPH [mitochondria]. Trans-Dec-2-Enoyl Coenzyme A Reductase (No1), encoded by PECR.
- (2E)-decenoyl-CoA [mitochondria] + CoA [mitochondria] + H2O [mitochondria] + NAD+ [mitochondria] + 1.5288e-07 prot_P30084 [extracellular] + 1.5288e-07 prot_Q16836 [extracellular] + 1.5288e-07 prot_P42765 [extracellular] -> acetyl-CoA [mitochondria] + H+ [mitochondria] + NADH [mitochondria] + octanoyl-CoA [mitochondria]. Fatty Acid Beta Oxidation (C10:1->C8), Mitochondrial (No1), encoded by ECHS1 and HADH and ACAA2.
- (2E)-decenoyl-CoA + H+ + NADPH -> pmet_r0735_REV in the mitochondria. Trans-Dec-2-Enoyl Coenzyme A Reductase (reversible) (arm), encoded by PECR or MECR.
- 8.7627e-05 prot_Q9BY49 [extracellular] + pmet_r0735_REV [mitochondria] -> decanoyl-CoA [mitochondria] + NADP+ [mitochondria]. Trans-Dec-2-Enoyl Coenzyme A Reductase (reversible) (No1), encoded by PECR.
- decanoyl-CoA + ubiquinone -> pmet_r1451 in the mitochondria. Acyl-CoA Oxidase (arm), encoded by ACOX3 or ACOX1.
- 0.00018155 prot_O15254 [extracellular] + pmet_r1451 [mitochondria] -> (2E)-decenoyl-CoA [mitochondria] + ubiquinol [mitochondria]. Acyl-CoA Oxidase (No1), encoded by ACOX3.
- 0.00018155 prot_Q15067 [extracellular] + pmet_r1451 [mitochondria] -> (2E)-decenoyl-CoA [mitochondria] + ubiquinol [mitochondria]. Acyl-CoA Oxidase (No2), encoded by ACOX1.
- decanoyl-CoA [mitochondria] + FAD [mitochondria] + H2O [mitochondria] + 2.3742e-05 prot_P11310 [extracellular] + 2.3742e-05 prot_P30084 [extracellular] -> (S)-hydroxydecanoyl-CoA [mitochondria] + FADH2 [mitochondria]. Fatty Acid Beta Oxidation (C10->Ohc10), Mitochondrial (No1), encoded by ACADM and ECHS1.
- CoA [mitochondria] + decanoyl-CoA [mitochondria] + FAD [mitochondria] + H2O [mitochondria] + NAD+ [mitochondria] + 1.5288e-07 prot_P11310 [extracellular] + 1.5288e-07 prot_P30084 [extracellular] + 1.5288e-07 prot_Q16836 [extracellular] + 1.5288e-07 prot_P42765 [extracellular] -> acetyl-CoA [mitochondria] + FADH2 [mitochondria] + H+ [mitochondria] + NADH [mitochondria] + octanoyl-CoA [mitochondria]. Fatty Acid Beta Oxidation (C10->C8), Mitochondrial (No1), encoded by ACADM and ECHS1 and HADH and ACAA2.
- 0.0016244 prot_Q9BV79 [extracellular] + pmet_r0735_REV [mitochondria] -> decanoyl-CoA [mitochondria] + NADP+ [mitochondria]. Trans-Dec-2-Enoyl Coenzyme A Reductase (reversible) (No2), encoded by MECR.
- 2.9301e-06 prot_Q9BV79 [extracellular] + pmet_r0735 [mitochondria] -> (2E)-decenoyl-CoA [mitochondria] + H+ [mitochondria] + NADPH [mitochondria]. Trans-Dec-2-Enoyl Coenzyme A Reductase (No2), encoded by MECR.
- FAD [mitochondria] + H2O [mitochondria] + lauroyl-CoA [mitochondria] + 1.4468e-05 prot_P11310 [extracellular] + 1.4468e-05 prot_P30084 [extracellular] -> (S)-3-hydroxydodecanoyl-CoA [mitochondria] + FADH2 [mitochondria]. Fatty Acid Beta Oxidation (C12->Ohc12), Mitochondrial (No1), encoded by ACADM and ECHS1.
- 0.0016244 prot_Q9BV79 [extracellular] + pmet_r0638_REV [mitochondria] -> lauroyl-CoA [mitochondria] + NADP+ [mitochondria]. Trans-Dodec-2-Enoyl Coenzyme A Reductase (reversible) (No2), encoded by MECR.
- 2.9301e-06 prot_Q9BV79 [extracellular] + pmet_r0638 [mitochondria] -> (2E)-dodecenoyl-CoA [mitochondria] + H+ [mitochondria] + NADPH [mitochondria]. Trans-Dodec-2-Enoyl Coenzyme A Reductase (No2), encoded by MECR.
- FAD [mitochondria] + H2O [mitochondria] + myristoyl-CoA [mitochondria] + 2.3837e-06 prot_P49748 [extracellular] + 2.3837e-06 prot_P40939 [extracellular] -> (S)-3-hydroxytetradecanoyl-CoA [mitochondria] + FADH2 [mitochondria]. Fatty Acid Beta Oxidation (C14->C14Oh), Mitochondrial (No1), encoded by ACADVL and HADHA.
- 0.0016244 prot_Q9BV79 [extracellular] + pmet_r0652_REV [mitochondria] -> myristoyl-CoA [mitochondria] + NADP+ [mitochondria]. Trans-Tetradec-2-Enoyl Coenzyme A Reductase (reversible) (No2), encoded by MECR.
- 2.9301e-06 prot_Q9BV79 [extracellular] + pmet_r0652 [mitochondria] -> (2E)-tetradecenoyl-CoA [mitochondria] + H+ [mitochondria] + NADPH [mitochondria]. Trans-Tetradec-2-Enoyl Coenzyme A Reductase (No2), encoded by MECR.
- FAD [mitochondria] + H2O [mitochondria] + palmitoyl-CoA [mitochondria] + 2.3837e-06 prot_P49748 [extracellular] + 2.3837e-06 prot_P40939 [extracellular] -> FADH2 [mitochondria] + 3-Hydroxyhexadecanoyl Coenzyme A [mitochondria]. Fatty Acid Beta Oxidation (C16->C16Oh), Mitochondrial (No1), encoded by ACADVL and HADHA.
- 0.0016244 prot_Q9BV79 [extracellular] + pmet_r0309_REV [mitochondria] -> NADP+ [mitochondria] + palmitoyl-CoA [mitochondria]. Trans-Hexadec-2-Enoyl Coenzyme A Reductase (reversible) (No2), encoded by MECR.
- L-carnitine [mitochondria] + oleoyl-CoA [mitochondria] + 0.0057438 prot_P23786 [extracellular] -> CoA [mitochondria] + octadecenoylcarnitine(5) [mitochondria]. Transport of Octadecenoyl Coenzyme A into Mitochondrial Matrix (reversible) (No1), encoded by CPT2.
- CoA [mitochondria] + octadecenoylcarnitine(5) [mitochondria] + 0.0057438 prot_P23786 [extracellular] -> L-carnitine [mitochondria] + oleoyl-CoA [mitochondria]. Transport of Octadecenoyl Coenzyme A into Mitochondrial Matrix (No1), encoded by CPT2.
- (2E)-octadecenoyl-CoA [mitochondria] + L-carnitine [mitochondria] + 0.0057438 prot_P23786 [extracellular] -> (9E)-octadecenoylcarnitine [mitochondria] + CoA [mitochondria]. Carnitine Transferase (reversible) (No1), encoded by CPT2.
- (9E)-octadecenoylcarnitine [mitochondria] + CoA [mitochondria] + 0.0057438 prot_P23786 [extracellular] -> (2E)-octadecenoyl-CoA [mitochondria] + L-carnitine [mitochondria]. Carnitine Transferase (No1), encoded by CPT2.
- (2E)-octadecenoyl-CoA + 5 CoA + 4 FAD + 5 H2O + 5 NAD+ -> pmet_FAOXC1811601m in the mitochondria. Beta Oxidation Fatty Acid (arm), encoded by ACADM or ACADS.